A KEGG organism pathway
Organism: Mycoavidus sp. B2-EB (Prokaryotes > Bacteria > Betaproteobacteria > Mycoavidus)
The steps and any description are KEGG's general ones. This genome's genes are matched to them by orthology.

[Reaction sequence 1]
(1) Pyruvate => (S)-2-Acetolactate. (S)-2-Acetolactate + CO2 <=> 2 Pyruvate (R00226, EC 2.2.1.6). Catalysed by acetolactate synthase I/II/III large subunit: ilvI (MPB2EB_0849); acetolactate synthase I/III small subunit: ilvH (MPB2EB_0850).
(2) (S)-2-Acetolactate <=> 3-Hydroxy-3-methyl-2-oxobutanoic acid (R05071, EC 1.1.1.86). Catalysed by ketol-acid reductoisomerase: ilvC (MPB2EB_0851).
(3) 3-Hydroxy-3-methyl-2-oxobutanoic acid => (R)-2,3-Dihydroxy-3-methylbutanoate. (R)-2,3-Dihydroxy-3-methylbutanoate + NADP+ <=> 3-Hydroxy-3-methyl-2-oxobutanoic acid + NADPH + H+ (R04440, EC 1.1.1.86). Catalysed by ketol-acid reductoisomerase: ilvC.
Alternative to steps 2-3: (S)-2-Acetolactate => (R)-2,3-Dihydroxy-3-methylbutanoate. (R)-2,3-Dihydroxy-3-methylbutanoate + NADP+ <=> (S)-2-Acetolactate + NADPH + H+ (R04439, EC 1.1.1.86). Catalysed by ketol-acid reductoisomerase: ilvC.
(4) (R)-2,3-Dihydroxy-3-methylbutanoate => 3-Methyl-2-oxobutanoic acid. (R)-2,3-Dihydroxy-3-methylbutanoate <=> 3-Methyl-2-oxobutanoic acid + H2O (R04441, EC 4.2.1.9). Catalysed by dihydroxy-acid dehydratase: ilvD (MPB2EB_1032).
(5) 3-Methyl-2-oxobutanoic acid <=> L-Valine. L-Valine + 2-Oxoglutarate <=> 3-Methyl-2-oxobutanoic acid + L-Glutamate (R01214, EC 2.6.1.42). Catalysed by branched-chain amino acid aminotransferase: ilvE (MPB2EB_1357).
(6) New starting compound: 2-Oxobutanoate => (S)-2-Aceto-2-hydroxybutanoate. Pyruvate + 2-Oxobutanoate <=> (S)-2-Aceto-2-hydroxybutanoate + CO2 (R08648, EC 2.2.1.6). Catalysed by acetolactate synthase I/II/III large subunit: ilvI; acetolactate synthase I/III small subunit: ilvH.
(7) (S)-2-Aceto-2-hydroxybutanoate <=> (R)-3-Hydroxy-3-methyl-2-oxopentanoate (R05069, EC 1.1.1.86). Catalysed by ketol-acid reductoisomerase: ilvC.
(8) (R)-3-Hydroxy-3-methyl-2-oxopentanoate => (R)-2,3-Dihydroxy-3-methylpentanoate. (R)-2,3-Dihydroxy-3-methylpentanoate + NADP+ <=> (R)-3-Hydroxy-3-methyl-2-oxopentanoate + NADPH + H+ (R05068, EC 1.1.1.86). Catalysed by ketol-acid reductoisomerase: ilvC.
(9) (R)-2,3-Dihydroxy-3-methylpentanoate => (S)-3-Methyl-2-oxopentanoic acid. (R)-2,3-Dihydroxy-3-methylpentanoate <=> (S)-3-Methyl-2-oxopentanoic acid + H2O (R05070, EC 4.2.1.9). Catalysed by dihydroxy-acid dehydratase: ilvD.
(10) (S)-3-Methyl-2-oxopentanoic acid <=> L-Isoleucine. L-Isoleucine + 2-Oxoglutarate <=> (S)-3-Methyl-2-oxopentanoic acid + L-Glutamate (R02199, EC 2.6.1.42). Catalysed by branched-chain amino acid aminotransferase: ilvE.

[Reaction sequence 2]
(1) Oxaloacetate + Acetyl-CoA => Citrate. Citrate + CoA <=> Acetyl-CoA + H2O + Oxaloacetate (R00351, EC 2.3.3.1). Catalysed by citrate synthase: gltA (MPB2EB_1263).
(2) Citrate => Isocitrate. Citrate <=> cis-Aconitate + H2O (R01325, EC 4.2.1.3). Catalysed by aconitate hydratase: citB (MPB2EB_1273). Then: Isocitrate <=> cis-Aconitate + H2O (R01900, EC 4.2.1.3). Catalysed by aconitate hydratase: citB. Alternatively: Citrate <=> Isocitrate (R01324, EC 4.2.1.3). Catalysed by aconitate hydratase: citB.
(3) Isocitrate => 2-Oxoglutarate. Isocitrate + NADP+ <=> Oxalosuccinate + NADPH + H+ (R01899, EC 1.1.1.42). Catalysed by isocitrate dehydrogenase: icd (MPB2EB_1523). Then: Oxalosuccinate <=> 2-Oxoglutarate + CO2 (R00268, EC 1.1.1.42). Catalysed by isocitrate dehydrogenase: icd. Alternatively: Isocitrate + NADP+ <=> 2-Oxoglutarate + CO2 + NADPH + H+ (R00267, EC 1.1.1.42). Catalysed by isocitrate dehydrogenase: icd.

[Reaction sequence 3]
(1) L-Glutamate => N-Acetyl-L-glutamate. Acetyl-CoA + L-Glutamate <=> CoA + N-Acetyl-L-glutamate (R00259, EC 2.3.1.1). Catalysed by glutamate N-acetyltransferase / amino-acid N-acetyltransferase: argJ (MPB2EB_0198); amino-acid N-acetyltransferase: argA (MPB2EB_0156).
(2) N-Acetyl-L-glutamate => N-Acetyl-L-glutamate 5-phosphate. ATP + N-Acetyl-L-glutamate <=> ADP + N-Acetyl-L-glutamate 5-phosphate (R02649, EC 2.7.2.8). Catalysed by acetylglutamate kinase: argB (MPB2EB_1641).
(3) N-Acetyl-L-glutamate 5-phosphate => N-Acetyl-L-glutamate 5-semialdehyde. N-Acetyl-L-glutamate 5-semialdehyde + Orthophosphate + NADP+ <=> N-Acetyl-L-glutamate 5-phosphate + NADPH + H+ (R03443, EC 1.2.1.38). Catalysed by N-acetyl-gamma-glutamyl-phosphate reductase: argC (MPB2EB_0079).
(4) N-Acetyl-L-glutamate 5-semialdehyde => N-Acetylornithine. N-Acetylornithine + 2-Oxoglutarate <=> N-Acetyl-L-glutamate 5-semialdehyde + L-Glutamate (R02283, EC 2.6.1.11). Catalysed by acetylornithine/N-succinyldiaminopimelate aminotransferase: argD (MPB2EB_0347).
(5) N-Acetylornithine => L-Ornithine. N-Acetylornithine + L-Glutamate <=> L-Ornithine + N-Acetyl-L-glutamate (R02282, EC 2.3.1.35). Catalysed by glutamate N-acetyltransferase / amino-acid N-acetyltransferase: argJ.

[Reaction sequence 4]
(1) 3-Methyl-2-oxobutanoic acid + Acetyl-CoA => alpha-Isopropylmalate. alpha-Isopropylmalate + CoA <=> Acetyl-CoA + 3-Methyl-2-oxobutanoic acid + H2O (R01213, EC 2.3.3.13). Catalysed by 2-isopropylmalate synthase: leuA (MPB2EB_0854).
(2) alpha-Isopropylmalate => (2R,3S)-3-Isopropylmalate. alpha-Isopropylmalate <=> 2-Isopropylmaleate + H2O (R03968, EC 4.2.1.33). Catalysed by 3-isopropylmalate/(R)-2-methylmalate dehydratase large subunit: leuC (MPB2EB_1576); 3-isopropylmalate/(R)-2-methylmalate dehydratase small subunit: leuD (MPB2EB_1575). Then: (2R,3S)-3-Isopropylmalate <=> 2-Isopropylmaleate + H2O (R04001, EC 4.2.1.33). Catalysed by 3-isopropylmalate/(R)-2-methylmalate dehydratase large subunit: leuC; 3-isopropylmalate/(R)-2-methylmalate dehydratase small subunit: leuD.
(3) (2R,3S)-3-Isopropylmalate => 4-Methyl-2-oxopentanoate. (2R,3S)-3-Isopropylmalate + NAD+ <=> (2S)-2-Isopropyl-3-oxosuccinate + NADH + H+ (R04426, EC 1.1.1.85). Catalysed by 3-isopropylmalate dehydrogenase: leuB (MPB2EB_1262). Then: 4-Methyl-2-oxopentanoate + CO2 <=> (2S)-2-Isopropyl-3-oxosuccinate (R01652). Non-enzymatic.

[Reaction sequence 5 (genes listed for only part of it)]
(1) Pyruvate => (R)-2-Methylmalate. Reaction R07399. No gene is listed for this step.
(2) (R)-2-Methylmalate => 2-Methylmaleate. (R)-2-Methylmalate <=> 2-Methylmaleate + H2O (R03896, EC 4.2.1.35). Catalysed by 3-isopropylmalate/(R)-2-methylmalate dehydratase large subunit: leuC; 3-isopropylmalate/(R)-2-methylmalate dehydratase small subunit: leuD.
(3) 2-Methylmaleate => D-erythro-3-Methylmalate. 2-Methylmaleate + H2O <=> D-erythro-3-Methylmalate (R03898, EC 4.2.1.35). Catalysed by 3-isopropylmalate/(R)-2-methylmalate dehydratase large subunit: leuC; 3-isopropylmalate/(R)-2-methylmalate dehydratase small subunit: leuD.
(4) D-erythro-3-Methylmalate => 2-Oxobutanoate. 2-Oxobutanoate + CO2 + NADH + H+ <=> D-erythro-3-Methylmalate + NAD+ (R00994, EC 1.1.1.85). Catalysed by 3-isopropylmalate dehydrogenase: leuB.

[Further reactions]
L-Aspartate => 4-Phospho-L-aspartate. ATP + L-Aspartate <=> ADP + 4-Phospho-L-aspartate (R00480, EC 2.7.2.4). Catalysed by aspartate kinase: ask (MPB2EB_0886).
4-Phospho-L-aspartate => L-Aspartate 4-semialdehyde. L-Aspartate 4-semialdehyde + Orthophosphate + NADP+ <=> 4-Phospho-L-aspartate + NADPH + H+ (R02291, EC 1.2.1.11). Catalysed by aspartate-semialdehyde dehydrogenase: asd (MPB2EB_1261).
2-Oxoglutarate <=> L-Glutamate. L-Alanine + 2-Oxoglutarate <=> Pyruvate + L-Glutamate (R00258, EC 2.6.1.2). Catalysed by alanine-synthesizing transaminase: MPB2EB_0385.
2-Oxoglutarate => Succinyl-CoA. 2-Oxoglutarate + CoA + NAD+ <=> Succinyl-CoA + CO2 + NADH + H+ (R08549, EC 1.2.1.105). Catalysed by 2-oxoglutarate dehydrogenase E1 component: sucA (MPB2EB_0868); dihydrolipoyl dehydrogenase: MPB2EB_0754, odhL (MPB2EB_0870); 2-oxoglutarate dehydrogenase E2 component (dihydrolipoamide succinyltransferase): sucB (MPB2EB_0869).
2-Oxoadipate => Glutaryl-CoA. 2-Oxoadipate + CoA + NAD+ <=> Glutaryl-CoA + CO2 + NADH + H+ (R01933, EC 1.2.1.-). Catalysed by dihydrolipoyl dehydrogenase: MPB2EB_0754, odhL; 2-oxoglutarate dehydrogenase E2 component (dihydrolipoamide succinyltransferase): sucB.
Pyruvate => Acetyl-CoA. Pyruvate + CoA + NAD+ <=> Acetyl-CoA + CO2 + NADH + H+ (R00209, EC 1.2.1.104). Catalysed by pyruvate dehydrogenase E1 component: pdhA (MPB2EB_0752); dihydrolipoyl dehydrogenase: MPB2EB_0754, odhL; pyruvate dehydrogenase E2 component (dihydrolipoyllysine-residue acetyltransferase): pdhB (MPB2EB_0753).
3-Methyl-2-oxobutanoic acid => 2-Methylpropanoyl-CoA. 3-Methyl-2-oxobutanoic acid + CoA + NAD+ <=> 2-Methylpropanoyl-CoA + CO2 + NADH + H+ (R01210, EC 1.2.1.25). Catalysed by dihydrolipoyl dehydrogenase: MPB2EB_0754, odhL.
2-Oxobutanoate <=> (S)-2-Aminobutanoate. (S)-2-Aminobutanoate + 2-Oxoglutarate <=> 2-Oxobutanoate + L-Glutamate (R10991, EC 2.6.1.42). Catalysed by branched-chain amino acid aminotransferase: ilvE.
(S)-3-Methyl-2-oxopentanoic acid => (S)-2-Methylbutanoyl-CoA. (S)-3-Methyl-2-oxopentanoic acid + CoA + NAD+ <=> (S)-2-Methylbutanoyl-CoA + CO2 + NADH + H+ (R03171, EC 1.2.1.25). Catalysed by dihydrolipoyl dehydrogenase: MPB2EB_0754, odhL.
alpha-Isopropylmalate => (2R,3S)-3-Isopropylmalate. (2R,3S)-3-Isopropylmalate <=> alpha-Isopropylmalate (R10170, EC 4.2.1.33). Catalysed by 3-isopropylmalate/(R)-2-methylmalate dehydratase large subunit: leuC; 3-isopropylmalate/(R)-2-methylmalate dehydratase small subunit: leuD.
(2R,3S)-3-Isopropylmalate => 4-Methyl-2-oxopentanoate. (2R,3S)-3-Isopropylmalate + NAD+ <=> 4-Methyl-2-oxopentanoate + CO2 + NADH + H+ (R10052, EC 1.1.1.85). Catalysed by 3-isopropylmalate dehydrogenase: leuB.
4-Methyl-2-oxopentanoate <=> L-Leucine. L-Leucine + 2-Oxoglutarate <=> 4-Methyl-2-oxopentanoate + L-Glutamate (R01090, EC 2.6.1.42). Catalysed by branched-chain amino acid aminotransferase: ilvE.
4-Methyl-2-oxopentanoate => 3-Methylbutanoyl-CoA. 4-Methyl-2-oxopentanoate + CoA + NAD+ <=> 3-Methylbutanoyl-CoA + CO2 + NADH + H+ (R01651, EC 1.2.1.25). Catalysed by dihydrolipoyl dehydrogenase: MPB2EB_0754, odhL.
2-(2'-Methylthio)ethylmalic acid <=> 3-(2'-Methylthio)ethylmalic acid (R08620, EC 4.2.1.170). Catalysed by 3-isopropylmalate/(R)-2-methylmalate dehydratase large subunit: leuC.
Links 2-Oxo-5-methylthiopentanoic acid and Homomethionine. 2-Oxo-5-methylthiopentanoic acid + L-Amino acid <=> Homomethionine + 2-Oxo acid (R08622, EC 2.6.1.-). Catalysed by branched-chain amino acid aminotransferase: ilvE.
2-(3'-Methylthio)propylmalic acid <=> 3-(3'-Methylthio)propylmalic acid (R08624, EC 4.2.1.170). Catalysed by 3-isopropylmalate/(R)-2-methylmalate dehydratase large subunit: leuC.
Links 2-Oxo-6-methylthiohexanoic acid and Dihomomethionine. 2-Oxo-6-methylthiohexanoic acid + L-Amino acid <=> Dihomomethionine + 2-Oxo acid (R08626, EC 2.6.1.-). Catalysed by branched-chain amino acid aminotransferase: ilvE.
2-(4'-Methylthio)butylmalic acid <=> 3-(4'-Methylthio)butylmalic acid (R08628, EC 4.2.1.170). Catalysed by 3-isopropylmalate/(R)-2-methylmalate dehydratase large subunit: leuC.
2-(5'-Methylthio)pentylmalic acid <=> 3-(5'-Methylthio)pentylmalic acid (R08634, EC 4.2.1.170). Catalysed by 3-isopropylmalate/(R)-2-methylmalate dehydratase large subunit: leuC.
2-(6'-Methylthio)hexylmalic acid <=> 3-(6'-Methylthio)hexylmalic acid (R08641, EC 4.2.1.170). Catalysed by 3-isopropylmalate/(R)-2-methylmalate dehydratase large subunit: leuC.
2-(7'-Methylthio)heptylmalic acid <=> 3-(7'-Methylthio)heptylmalic acid (R08645, EC 4.2.1.170). Catalysed by 3-isopropylmalate/(R)-2-methylmalate dehydratase large subunit: leuC.

Name of this pathway: 2-Oxocarboxylic acid metabolism - Mycoavidus sp. B2-EB
KEGG pathway myco01210
Class: Pathway map

[Modules complete in this genome]
Valine/isoleucine biosynthesis, pyruvate => valine / 2-oxobutanoate => isoleucine (M00019)
Ornithine biosynthesis, glutamate => ornithine (M00028)
Citrate cycle, first carbon oxidation, oxaloacetate => 2-oxoglutarate (M00010)
Citrate cycle, second carbon oxidation, 2-oxoglutarate => oxaloacetate (M00011)
Leucine biosynthesis, 2-oxoisovalerate => 2-oxoisocaproate (M00432)
Pyruvate oxidation, pyruvate => acetyl-CoA (M00307)
